TCA cycle I (prokaryotic) in an organism or community that the file does not name
Subsystem of miBC2022_Adlercreutzia_agrestimuris_DSM109821-draft (thh32/MiMiC2), a genome-scale metabolic model of an organism or community that the file does not name. It holds 16 reactions and 4 genes.

1. (S)-malate:NAD+ oxidoreductase, EC 1.1.1.37
   NAD + L-Malate ⇌ H+ + NADH + Oxaloacetate  (cytosol)
   Genes: NODE_2_length_567955_cov_523.335866_443780_444694

2. acetyl-CoA:oxaloacetate C-acetyltransferase (thioester-hydrolysing), EC 2.3.3.16, 2.3.3.1, 4.1.3.7
   H2O + Oxaloacetate + Acetyl-CoA → H+ + CoA + Citrate  (cytosol)
   Genes: NODE_1_length_816679_cov_539.332728_157559_156081

3. citrate hydroxymutase, EC 4.2.1.3, 4.2.1.4
   Citrate ⇌ Isocitrate  (cytosol)
   Genes: NODE_4_length_266613_cov_517.360375_961_3630

4. Isocitrate:NADP+ oxidoreductase (decarboxylating), EC 1.1.1.42
   NADP + Isocitrate → CO2 + 2-Oxoglutarate + NADPH  (cytosol)
   Genes: NODE_2_length_567955_cov_523.335866_58141_59334

5. Isocitrate:NADP+ oxidoreductase (decarboxylating), EC 1.1.1.42
   NADP + Isocitrate ⇌ H+ + NADPH + Oxalosuccinate  (cytosol)
   Genes: NODE_2_length_567955_cov_523.335866_58141_59334

6. oxalosuccinate carboxy-lyase (2-oxoglutarate-forming), EC 1.1.1.42
   H+ + Oxalosuccinate → CO2 + 2-Oxoglutarate  (cytosol)
   Genes: NODE_2_length_567955_cov_523.335866_58141_59334

7. Isocitrate:NADP+ oxidoreductase, EC 1.1.1.42
   NADP + D-threo-Isocitric acid ⇌ H+ + NADPH + Oxalosuccinate  (cytosol)
   Genes: NODE_2_length_567955_cov_523.335866_58141_59334

8. Isocitrate:NADP+ oxidoreductase, EC 1.1.1.42
   NADP + D-erythro-Isocitric acid ⇌ H+ + NADPH + Oxalosuccinate  (cytosol)
   Genes: NODE_2_length_567955_cov_523.335866_58141_59334

9. isocitrate hydro-lyase (cis-aconitate-forming), EC 4.2.1.3, 4.2.1.4
   Isocitrate ⇌ H2O + cis-Aconitate  (cytosol)
   Genes: NODE_4_length_266613_cov_517.360375_961_3630

10. citrate hydro-lyase (cis-aconitate-forming), EC 4.2.1.3, 4.2.1.4
   Citrate ⇌ H2O + cis-Aconitate  (cytosol)
   Genes: NODE_4_length_266613_cov_517.360375_961_3630

11. isocitrate hydro-lyase (cis-aconitate-forming), EC 4.2.1.3, 4.2.1.4
   D-threo-Isocitric acid ⇌ H2O + cis-Aconitate  (cytosol)
   Genes: NODE_4_length_266613_cov_517.360375_961_3630

12. isocitrate hydro-lyase (cis-aconitate-forming), EC 4.2.1.3, 4.2.1.4
   D-erythro-Isocitric acid ⇌ H2O + cis-Aconitate  (cytosol)
   Genes: NODE_4_length_266613_cov_517.360375_961_3630

13. citrate hydroxymutase, EC 4.2.1.3, 4.2.1.4
   Citrate ⇌ D-threo-Isocitric acid  (cytosol)
   Genes: NODE_4_length_266613_cov_517.360375_961_3630

14. Isocitrate:NADP+ oxidoreductase (decarboxylating), EC 1.1.1.42
   NADP + D-threo-Isocitric acid → CO2 + 2-Oxoglutarate + NADPH  (cytosol)
   Genes: NODE_2_length_567955_cov_523.335866_58141_59334

15. citrate hydroxymutase, EC 4.2.1.3, 4.2.1.4
   Citrate ⇌ D-erythro-Isocitric acid  (cytosol)
   Genes: NODE_4_length_266613_cov_517.360375_961_3630

16. Isocitrate:NADP+ oxidoreductase (decarboxylating), EC 1.1.1.42
   NADP + D-erythro-Isocitric acid → CO2 + 2-Oxoglutarate + NADPH  (cytosol)
   Genes: NODE_2_length_567955_cov_523.335866_58141_59334